v4.1.2 (Halion1/dFBA-Y.lipo): Glycolysis
Organism: Yarrowia lipolytica
68 reactions and 49 genes.

- 3-methyl-2-oxobutanoate + H+ → CO2 + isobutyraldehyde in the cytoplasm. 3-methyl-2-oxobutanoate decarboxylase (EC 4.1.1.-, 4.1.1.1, 4.1.1.43, 4.1.1.74), encoded by YALI0D06930g or YALI0D10131g. PMID 12902239.
- H+ + isobutyraldehyde + NADH → isobutanol + NAD in the cytoplasm. aldehyde dehydrogenase (isobutyl alcohol, NAD) (EC 1.1.1.-, 1.1.1.1, 1.1.1.284), encoded by YALI0A15147g or YALI0A16379g or YALI0D25630g or YALI0E07766g or YALI0E17787g or YALI0F09603g. PMID 12702265. Reaction included due to orthology with S. cerevisiae gene, added by getModelFromHomology
- (S)-3-methyl-2-oxopentanoate + H+ → 2-methylbutanal + CO2 in the cytoplasm. 3-methyl-2-oxopentanoate decarboxylase (EC 4.1.1.-, 4.1.1.1, 4.1.1.43, 4.1.1.74), encoded by YALI0D06930g or YALI0D10131g. PMID 12902239. KEGG R03894.
- 2-methylbutanal + H+ + NADH → 2-methylbutanol + NAD in the cytoplasm. aldehyde dehydrogenase (2-methylbutanol, NAD) (EC 1.1.1.-, 1.1.1.1, 1.1.1.284), encoded by YALI0A15147g or YALI0A16379g or YALI0D25630g or YALI0E07766g or YALI0E17787g or YALI0F09603g. PMID 12702265. Reaction included due to orthology with S. cerevisiae gene, added by getModelFromHomology
- 2-methylbutanal + H+ + NADPH → 2-methylbutanol + NADP(+) in the cytoplasm. aldehyde dehydrogenase (2-methylbutanol, NADP) (EC 1.1.1.-, 1.1.1.2), encoded by YALI0A15906g or YALI0B07117g or YALI0B21780g or YALI0C09119g or YALI0C13508g or YALI0D04092g or YALI0E18348g or YALI0F06974g or YALI0F18590g. PMID 12210903, 12423374. Reaction included due to bidirectional BLAST with S. cerevisiae gene, added by getModelFromHomology
- acetaldehyde + H2O + NADP(+) → acetate + 2 H+ + NADPH in the cytoplasm. aldehyde dehydrogenase (acetaldehyde, NADP) (EC 1.2.1.4), encoded by YALI0C03025g or YALI0D07942g or YALI0E00264g or YALI0F04444g. PMID 15256563. KEGG R00711. Reaction included due to orthology with S. cerevisiae gene, added by getModelFromHomology
- acetate + ATP + CoA → acetyl-CoA + AMP + diphosphate in the cytoplasm. acetyl-CoA synthetase (EC 6.2.1.1), encoded by YALI0F05962g. PMID 8910545. KEGG R00235. Reaction included due to bidirectional BLAST with S. cerevisiae gene, added by getModelFromHomology
- H2O + indol-3-ylacetaldehyde + NADP(+) → 2 H+ + indole-3-acetate + NADPH in the cytoplasm. aldehyde dehydrogenase (indole-3-acetaldehyde, NADP) (EC 1.2.1.4), encoded by YALI0C03025g or YALI0D07942g or YALI0E00264g or YALI0F04444g. Reaction included due to orthology with S. cerevisiae gene, added by getModelFromHomology
- 4-methyl-2-oxopentanoate + H+ → 3-methylbutanal + CO2 in the cytoplasm. 4-methyl-2-oxopentanoate decarboxylase (EC 4.1.1.-), encoded by YALI0D10131g. PMID 12902239. Reaction included due to bidirectional BLAST with S. cerevisiae gene, added by getModelFromHomology
- 3-methylbutanal + H+ + NADH → isoamylol + NAD in the cytoplasm. aldehyde dehydrogenase (isoamyl alcohol, NAD) (EC 1.1.1.-, 1.1.1.1, 1.1.1.284), encoded by YALI0A15147g or YALI0A16379g or YALI0D25630g or YALI0E07766g or YALI0E17787g or YALI0F09603g. PMID 12702265. KEGG R05685. Reaction included due to orthology with S. cerevisiae gene, added by getModelFromHomology
- ATP + CoA + acetate → acetyl-CoA + AMP + diphosphate in the nucleus. acetyl-CoA synthetase nuclear (EC 6.2.1.1), encoded by YALI0F05962g. PMID 16857587. KEGG R00235. Reaction included due to bidirectional BLAST with S. cerevisiae gene, added by getModelFromHomology
- acetaldehyde + H+ + NADH → ethanol + NAD in the mitochondrion. mitochondrial alcohol dehydrogenase (EC 1.1.1.1), encoded by YALI0A15147g or YALI0A16379g or YALI0D25630g or YALI0E07766g or YALI0E17787g. PMID 12499363. KEGG R00754. Reaction included due to orthology with S. cerevisiae gene, added by getModelFromHomology
- 2-methylbutanal + H+ + NADH → 2-methylbutanol + NAD in the mitochondrion. aldehyde dehydrogenase (2-methylbutanol, NAD) (EC 1.1.1.1), encoded by YALI0A15147g or YALI0A16379g or YALI0D25630g or YALI0E07766g or YALI0E17787g. PMID 12499363. Reaction included due to orthology with S. cerevisiae gene, added by getModelFromHomology
- H+ + NADH + phenylacetaldehyde → 2-phenylethanol + NAD in the cytoplasm. aldehyde dehydrogenase (2-phenylethanol, NAD) (EC 1.1.1.-, 1.1.1.1, 1.1.1.284), encoded by YALI0A15147g or YALI0A16379g or YALI0D25630g or YALI0E07766g or YALI0E17787g or YALI0F09603g. PMID 12702265. KEGG R02611. Reaction included due to orthology with S. cerevisiae gene, added by getModelFromHomology
- H+ + NADH + phenylacetaldehyde → 2-phenylethanol + NAD in the mitochondrion. aldehyde dehydrogenase (2-phenylethanol, NAD) (EC 1.1.1.1), encoded by YALI0A15147g or YALI0A16379g or YALI0D25630g or YALI0E07766g or YALI0E17787g. PMID 12499363. KEGG R02611. Reaction included due to orthology with S. cerevisiae gene, added by getModelFromHomology
- H2O + NAD + 3-aminopropanal → beta-alanine + 2 H+ + NADH in the cytoplasm. aldehyde dehydrogenase (3-aminopropanal, NAD) (EC 1.2.1.3), encoded by YALI0C03025g or YALI0D07942g or YALI0E00264g or YALI0F04444g. PMID 12586697. Reaction included due to bidirectional BLAST with S. cerevisiae gene, added by getModelFromHomology
- acetaldehyde + H2O + NAD → acetate + 2 H+ + NADH in the mitochondrion. aldehyde dehydrogenase (acetylaldehyde, NAD) (EC 1.2.1.5), encoded by YALI0C03025g or YALI0D07942g or YALI0E00264g or YALI0F04444g. PMID 15256563. KEGG R00710. Reaction included due to orthology with S. cerevisiae gene, added by getModelFromHomology
- acetate + ATP + CoA → acetyl-CoA + AMP + diphosphate in the mitochondrion. acetyl-CoA synthetase (EC 6.2.1.1), encoded by YALI0F05962g. KEGG R00235. Reaction included due to bidirectional BLAST with S. cerevisiae gene, added by getModelFromHomology
- acetaldehyde + H2O + NADP(+) → acetate + 2 H+ + NADPH in the mitochondrion. aldehyde dehydrogenase (acetylaldehyde, NADP) (EC 1.2.1.5), encoded by YALI0C03025g or YALI0D07942g or YALI0E00264g or YALI0F04444g. PMID 15256563. KEGG R00711. Reaction included due to orthology with S. cerevisiae gene, added by getModelFromHomology
- H2O + indol-3-ylacetaldehyde + NAD → 2 H+ + indole-3-acetate + NADH in the mitochondrion. aldehyde dehydrogenase (indole-3-acetaldehyde, NAD) (EC 1.2.1.5), encoded by YALI0C03025g or YALI0D07942g or YALI0E00264g or YALI0F04444g. KEGG R02678. Reaction included due to orthology with S. cerevisiae gene, added by getModelFromHomology
- H2O + indol-3-ylacetaldehyde + NADP(+) → 2 H+ + indole-3-acetate + NADPH in the mitochondrion. aldehyde dehydrogenase (indole-3-acetaldehyde, NADP) (EC 1.2.1.5), encoded by YALI0C03025g or YALI0D07942g or YALI0E00264g or YALI0F04444g. PMID 9675847. Reaction included due to orthology with S. cerevisiae gene, added by getModelFromHomology
- 3-methylbutanal + H+ + NADH → isoamylol + NAD in the mitochondrion. aldehyde dehydrogenase (isoamyl alcohol, NAD) (EC 1.1.1.1), encoded by YALI0A15147g or YALI0A16379g or YALI0D25630g or YALI0E07766g or YALI0E17787g. PMID 12499363. KEGG R05685. Reaction included due to orthology with S. cerevisiae gene, added by getModelFromHomology
- H+ + isobutyraldehyde + NADH → isobutanol + NAD in the mitochondrion. aldehyde dehydrogenase (isobutyl alcohol, NAD) (EC 1.1.1.1), encoded by YALI0A15147g or YALI0A16379g or YALI0D25630g or YALI0E07766g or YALI0E17787g. PMID 12499363. Reaction included due to orthology with S. cerevisiae gene, added by getModelFromHomology
- H2O + NAD + phenylacetaldehyde → 2 H+ + NADH + phenylacetic acid in the cytoplasm. aldehyde dehydrogenase (phenylacetaldehyde, NAD) (EC 1.2.1.3), encoded by YALI0C03025g or YALI0D07942g or YALI0E00264g or YALI0F04444g. PMID 8801420. KEGG R02536. Reaction included due to bidirectional BLAST with S. cerevisiae gene, added by getModelFromHomology
- H+ + indol-3-ylacetaldehyde + NADH → NAD + tryptophol in the mitochondrion. aldehyde dehydrogenase (tryptophol, NAD) (EC 1.1.1.1), encoded by YALI0A15147g or YALI0A16379g or YALI0D25630g or YALI0E07766g or YALI0E17787g. PMID 12499363. KEGG R02679. Reaction included due to orthology with S. cerevisiae gene, added by getModelFromHomology
- 4-aminobutanal + H2O + NAD → gamma-aminobutyrate + 2 H+ + NADH in the mitochondrion. Aminobutyraldehyde dehydrogenase (EC 1.2.1.5), encoded by YALI0C03025g or YALI0D07942g or YALI0E00264g or YALI0F04444g. KEGG R02549.
- D-fructose 1-phosphate ⇌ D-glyceraldehyde + dihydroxyacetone phosphate in the cytoplasm. D-fructose 1-phosphate D-glyceraldehyde-3-phosphate-lyase (EC 4.1.2.13), encoded by YALI0E26004g. KEGG R02568. Reaction included due to orthology and bidirectional BLAST with S. cerevisiae gene, added by getModelFromHomology
- D-fructose 1,6-bisphosphate ⇌ dihydroxyacetone phosphate + glyceraldehyde 3-phosphate in the cytoplasm. fructose-bisphosphate aldolase (EC 4.1.2.13), encoded by YALI0E26004g. PMID 8435847. Reaction included due to orthology and bidirectional BLAST with S. cerevisiae gene, added by getModelFromHomology
- sedoheptulose 1,7-bisphosphate ⇌ D-erythrose 4-phosphate + dihydroxyacetone phosphate in the cytoplasm. sedoheptulose 1,7-bisphosphate D-glyceraldehyde-3-phosphate-lyase (EC 4.1.2.13), encoded by YALI0E26004g. KEGG R01829. Reaction included due to orthology and bidirectional BLAST with S. cerevisiae gene, added by getModelFromHomology
- dihydroxyacetone phosphate ⇌ glyceraldehyde 3-phosphate in the cytoplasm. triose-phosphate isomerase (EC 5.3.1.1), encoded by YALI0F05214g. PMID 6759603. Reaction included due to orthology and bidirectional BLAST with S. cerevisiae gene, added by getModelFromHomology
- glyceraldehyde 3-phosphate + NAD + phosphate ⇌ 1,3-bisphospho-D-glycerate + H+ + NADH in the cytoplasm. glyceraldehyde-3-phosphate dehydrogenase (EC 1.2.1.12), encoded by YALI0C06369g. PMID 3905788. Reaction included due to orthology and bidirectional BLAST with S. cerevisiae gene, added by getModelFromHomology
- 1,3-bisphospho-D-glycerate ⇌ 2,3-bisphospho-D-glyceric acid + H+ in the cytoplasm. diphosphoglyceromutase (EC 5.4.2.11), encoded by YALI0B02728g. PMID 6313356. KEGG R01662. Reaction included due to orthology and bidirectional BLAST with S. cerevisiae gene, added by getModelFromHomology
- 1,3-bisphospho-D-glycerate + ADP ⇌ 3-phosphoglycerate + ATP in the cytoplasm. phosphoglycerate kinase (EC 2.7.2.3), encoded by YALI0D12400g. PMID 6347186. KEGG R01512. Reaction included due to bidirectional BLAST with S. cerevisiae gene, added by getModelFromHomology
- 3-phosphoglycerate ⇌ 2-phospho-D-glyceric acid in the cytoplasm. phosphoglycerate mutase (EC 5.4.2.11), encoded by YALI0B02728g. PMID 3033435. KEGG R01518. Reaction included due to orthology and bidirectional BLAST with S. cerevisiae gene, added by getModelFromHomology
- 2-phospho-D-glyceric acid ⇌ H2O + phosphoenolpyruvate in the cytoplasm. enolase (EC 4.2.1.11), encoded by YALI0F16819g. PMID 7520111. KEGG R00658. Reaction included due to orthology and bidirectional BLAST with S. cerevisiae gene, added by getModelFromHomology
- ADP + H+ + phosphoenolpyruvate → ATP + pyruvate in the cytoplasm. pyruvate kinase (EC 2.7.1.40), encoded by YALI0F09185g. PMID 6185493. KEGG R00200. Reaction included due to orthology and bidirectional BLAST with S. cerevisiae gene, added by getModelFromHomology
- H+ + pyruvate → acetaldehyde + CO2 in the cytoplasm. pyruvate decarboxylase (EC 4.1.1.-, 4.1.1.1, 4.1.1.43, 4.1.1.74), encoded by YALI0D06930g or YALI0D10131g. KEGG R00224.
- 2 acetaldehyde → (R)-acetoin in the cytoplasm. acetaldehyde condensation (EC 4.1.1.-, 4.1.1.1, 4.1.1.43, 4.1.1.74), encoded by YALI0D06930g or YALI0D10131g. PMID 12902239.
- acetaldehyde + H+ + pyruvate → (R)-acetoin + CO2 in the cytoplasm. pyruvate decarboxylase (acetoin-forming) (EC 4.1.1.-, 4.1.1.1, 4.1.1.43, 4.1.1.74), encoded by YALI0D06930g or YALI0D10131g. PMID 12902239.
- acetaldehyde + H+ + NADH → ethanol + NAD in the cytoplasm. alcohol dehydrogenase, (acetaldehyde to ethanol) (EC 1.1.1.1), encoded by YALI0A15147g or YALI0A16379g or YALI0D25630g or YALI0E07766g or YALI0E17787g. PMID 12499363. KEGG R00754.
- ethanol + NAD → acetaldehyde + H+ + NADH in the cytoplasm. alcohol dehydrogenase (ethanol to acetaldehyde) (EC 1.1.1.1), encoded by YALI0A15147g or YALI0A16379g or YALI0D25630g or YALI0E07766g or YALI0E17787g. PMID 12702265. KEGG R00754. Reaction included due to orthology with S. cerevisiae gene, added by getModelFromHomology
- acetaldehyde + H2O + NAD → acetate + H+ + NADH in the cytoplasm. acetaldehyde dehydrogenase (EC 1.2.1.3), encoded by YALI0C03025g or YALI0D07942g or YALI0E00264g or YALI0F04444g. KEGG R00711. Reaction included due to bidirectional BLAST with S. cerevisiae gene, added by getModelFromHomology
- formaldehyde + glutathione + NAD → H+ + NADH + S-formylglutathione in the cytoplasm. formaldehyde dehydrogenase (EC 1.1.1.-, 1.1.1.1, 1.1.1.284), encoded by YALI0F09603g. Reaction included due to orthology and bidirectional BLAST with S. cerevisiae gene, added by getModelFromHomology
- L-glycine + NAD + THF → 5,10-methylenetetrahydrofolate + ammonium + CO2 + NADH in the mitochondrion. glycine cleavage system (EC 1.4.4.2, 1.8.1.4, 2.1.2.10), encoded by YALI0E00242g and YALI0F02849g and YALI0D20768g and YALI0A09856g. Reaction included due to orthology and bidirectional BLAST with S. cerevisiae gene, added by getModelFromHomology, manual curated grRules
- ATP + D-fructose → ADP + D-fructose 6-phosphate + H+ in the cytoplasm. hexokinase (D-fructose:ATP) (EC 2.7.1.1), encoded by YALI0B22308g. KEGG R00760. Reaction included due to bidirectional BLAST with S. cerevisiae gene, added by getModelFromHomology
- D-glucose 6-phosphate ⇌ D-fructose 6-phosphate in the cytoplasm. glucose-6-phosphate isomerase (EC 5.3.1.9), encoded by YALI0F07711g. PMID 8435847. KEGG R00771. Reaction included due to orthology and bidirectional BLAST with S. cerevisiae gene, added by getModelFromHomology
- ATP + D-fructose 6-phosphate → ADP + D-fructose 1,6-bisphosphate + H+ in the cytoplasm. phosphofructokinase (EC 2.7.1.11), encoded by YALI0D16357g and YALI0D16357g. PMID 3007939. KEGG R00756. Reaction included due to bidirectional BLAST with S. cerevisiae gene, added by getModelFromHomology
- D-fructose 1,6-bisphosphate + H2O → D-fructose 6-phosphate + phosphate in the cytoplasm. fructose-bisphosphatase (EC 3.1.3.11), encoded by YALI0A15972g. KEGG R00762. Reaction included due to orthology and bidirectional BLAST with S. cerevisiae gene, added by getModelFromHomology
- ATP + D-glucose → ADP + D-glucose 6-phosphate + H+ in the cytoplasm. hexokinase (D-glucose:ATP) (EC 2.7.1.1, 2.7.1.2), encoded by YALI0B22308g or YALI0E15488g. PMID 6394965. KEGG R00299. Reaction included due to bidirectional BLAST with S. cerevisiae gene, added by getModelFromHomology
- D-glucose 6-phosphate ⇌ D-glucose 1-phosphate in the cytoplasm. phosphoglucomutase (EC 5.4.2.2), encoded by YALI0E02090g. PMID 18042468, 8119301. KEGG R08639. Reaction included due to orthology and bidirectional BLAST with S. cerevisiae gene, added by getModelFromHomology
- ATP + D-mannose → ADP + D-mannose 6-phosphate + H+ in the cytoplasm. hexokinase (D-mannose:ATP) (EC 2.7.1.1), encoded by YALI0B22308g. KEGG R01326. Reaction included due to bidirectional BLAST with S. cerevisiae gene, added by getModelFromHomology
- H+ + indole-3-pyruvate → CO2 + indol-3-ylacetaldehyde in the cytoplasm. indole-3-pyruvate decarboxylase (EC 4.1.1.-, 4.1.1.1, 4.1.1.43, 4.1.1.74), encoded by YALI0D06930g or YALI0D10131g. PMID 12902239. KEGG R01974.
- H+ + indol-3-ylacetaldehyde + NADH → NAD + tryptophol in the cytoplasm. aldehyde dehydrogenase (tryptophol, NAD) (EC 1.1.1.-, 1.1.1.1, 1.1.1.284), encoded by YALI0A15147g or YALI0A16379g or YALI0D25630g or YALI0E07766g or YALI0E17787g or YALI0F09603g. PMID 12702265. KEGG R02679. Reaction included due to orthology with S. cerevisiae gene, added by getModelFromHomology
- ATP + oxaloacetate → ADP + CO2 + phosphoenolpyruvate in the cytoplasm. phosphoenolpyruvate carboxykinase (EC 4.1.1.49), encoded by YALI0C16995g. KEGG R00341. Reaction included due to orthology and bidirectional BLAST with S. cerevisiae gene, added by getModelFromHomology
- alpha-D-ribose 1-phosphate ⇌ ribose-5-phosphate in the cytoplasm. phosphopentomutase (EC 5.4.2.2, 5.4.2.7), encoded by YALI0E02090g or YALI0E02244g. Reaction included due to orthology and bidirectional BLAST with S. cerevisiae gene, added by getModelFromHomology
- CoA + NAD + pyruvate → acetyl-CoA + CO2 + NADH in the mitochondrion. pyruvate dehydrogenase (EC 1.2.4.1, 1.8.1.4, 2.3.1.12), encoded by YALI0E27005g and YALI0F20702g and YALI0D20768g and YALI0B09845g and YALI0D23683g. PMID 8433986. KEGG R00209. Reaction included due to orthology and bidirectional BLAST with S. cerevisiae gene, added by getModelFromHomology, manual curated grRules
- 5,10-methenyl-THF + H2O → 5-formyltetrahydrofolic acid + H+ in the mitochondrion. tetrahydrofolate aminomethyltransferase (EC 1.4.4.2, 1.8.1.4, 2.1.2.10), encoded by YALI0E00242g and YALI0F02849g and YALI0D20768g and YALI0A09856g. Reaction included due to orthology and bidirectional BLAST with S. cerevisiae gene, added by getModelFromHomology, manual curated grRules
- UDP-D-glucose ⇌ UDP-D-galactose in the cytoplasm. UDPglucose 4-epimerase (EC 5.1.3.2, 5.1.3.3), encoded by YALI0E26829g. Reaction included due to orthology and bidirectional BLAST with S. cerevisiae gene, added by getModelFromHomology
- H+ + L-glycine + lipoamide → CO2 + S(8)-aminomethyldihydrolipoamide in the mitochondrion. glycine-cleavage complex (lipoamide) (EC 1.4.4.2, 1.8.1.4, 2.1.2.10), encoded by YALI0E00242g and YALI0F02849g and YALI0D20768g and YALI0A09856g. Reaction included due to orthology and bidirectional BLAST with S. cerevisiae gene, added by getModelFromHomology, manual curated grRules
- S(8)-aminomethyldihydrolipoamide + THF → 5,10-methylenetetrahydrofolate + ammonium + dihydrolipoamide in the mitochondrion. glycine-cleavage system (lipoamide) (EC 1.4.4.2, 1.8.1.4, 2.1.2.10), encoded by YALI0E00242g and YALI0F02849g and YALI0D20768g and YALI0A09856g. Reaction included due to orthology and bidirectional BLAST with S. cerevisiae gene, added by getModelFromHomology, manual curated grRules
- dihydrolipoamide + NAD → H+ + lipoamide + NADH in the mitochondrion. glycine-cleavage complex (lipoamide) (EC 1.2.4.2, 1.4.4.2, 1.8.1.4, 2.1.2.10, 2.3.1.61), encoded by YALI0E00242g and YALI0F02849g and YALI0D20768g and YALI0A09856g. KEGG R01698. Reaction included due to orthology and bidirectional BLAST with S. cerevisiae gene, added by getModelFromHomology, manual curated grRules
- 2-oxoglutarate + H+ + lipoamide → CO2 + S(8)-succinyldihydrolipoamide in the mitochondrion. oxoglutarate dehydrogenase (lipoamide) (EC 1.2.4.2, 1.8.1.4, 2.3.1.61), encoded by YALI0E16929g and YALI0D20768g and YALI0E33517g. PMID 10224250. Reaction included due to bidirectional BLAST with S. cerevisiae gene, added by getModelFromHomology
- CoA + S(8)-succinyldihydrolipoamide → dihydrolipoamide + succinyl-CoA in the mitochondrion. oxoglutarate dehydrogenase (dihydrolipoamide S-succinyltransferase) (EC 1.2.4.2, 1.8.1.4, 2.3.1.61), encoded by YALI0E16929g and YALI0D20768g and YALI0E33517g. PMID 2178788. Reaction included due to bidirectional BLAST with S. cerevisiae gene, added by getModelFromHomology
- H+ + L-glycine + lipoylprotein → CO2 + S(8)-aminomethyldihydrolipoylprotein in the mitochondrion. glycine-cleavage complex (lipoylprotein) (EC 1.4.4.2, 1.8.1.4, 2.1.2.10), encoded by YALI0E00242g and YALI0F02849g and YALI0D20768g and YALI0A09856g. KEGG R03425. Reaction included due to orthology and bidirectional BLAST with S. cerevisiae gene, added by getModelFromHomology, manual curated grRules
- S(8)-aminomethyldihydrolipoylprotein + THF → 5,10-methylenetetrahydrofolate + ammonium + dihydrolipoylprotein in the mitochondrion. glycine-cleavage complex (lipoylprotein) (EC 1.4.4.2, 1.8.1.4, 2.1.2.10), encoded by YALI0E00242g and YALI0F02849g and YALI0D20768g and YALI0A09856g. Reaction included due to orthology and bidirectional BLAST with S. cerevisiae gene, added by getModelFromHomology, manual curated grRules
- dihydrolipoylprotein + NAD → H+ + lipoylprotein + NADH in the mitochondrion. glycine-cleavage complex (lipoylprotein) (EC 1.4.4.2, 1.8.1.4, 2.1.2.10), encoded by YALI0E00242g and YALI0F02849g and YALI0D20768g and YALI0A09856g. KEGG R03815. Reaction included due to orthology and bidirectional BLAST with S. cerevisiae gene, added by getModelFromHomology, manual curated grRules
- ATP + sedoheptulose 7-phosphate → ADP + H+ + sedoheptulose 1,7-bisphosphate in the cytoplasm. phosphofructokinase (s7p) (EC 2.7.1.11), encoded by YALI0D16357g and YALI0D16357g. KEGG R01843. Reaction included due to bidirectional BLAST with S. cerevisiae gene, added by getModelFromHomology
- sedoheptulose 1,7-bisphosphate → phosphate + sedoheptulose 7-phosphate in the cytoplasm. sedoheptulose bisphosphatase (EC 3.1.3.37), encoded by YALI0D09229g. PMID 21663798, 22672422. KEGG R01845. Reaction included due to orthology and bidirectional BLAST with S. cerevisiae gene, added by getModelFromHomology

Genes: YALI0D06930g, YALI0D10131g, YALI0F05962g, YALI0A15147g, YALI0A16379g, YALI0D25630g, YALI0E07766g, YALI0E17787g, YALI0F09603g, YALI0A15906g, YALI0B07117g, YALI0B21780g, YALI0C09119g, YALI0C13508g, YALI0D04092g, YALI0E18348g, YALI0F06974g, YALI0F18590g, YALI0C03025g, YALI0D07942g, YALI0E00264g, YALI0F04444g, YALI0E26004g, YALI0B02728g, YALI0F16819g, YALI0A15972g, YALI0F07711g, YALI0C06369g, YALI0E00242g, YALI0F02849g, YALI0D20768g, YALI0A09856g, YALI0B22308g, YALI0E15488g, YALI0E16929g, YALI0E33517g, YALI0C16995g, YALI0D16357g, YALI0E02090g, YALI0D12400g, YALI0E02244g, YALI0E27005g, YALI0F20702g, YALI0B09845g, YALI0D23683g, YALI0F09185g, YALI0F05214g, YALI0E26829g, YALI0D09229g